AGORA2 Pseudomonas aeruginosa DK2: Nitrogen metabolism
Organism: Pseudomonas aeruginosa DK2
14 reactions and 10 genes.
Reactions are grouped by the subsystem they have in other AGORA2 strains.

- 2 H+ + N-(Carboxyaminomethyl)urea <-> CO2 + N-(Aminomethyl)urea in the cytoplasm. N-(Carboxyaminomethyl)urea aminohydrolase, encoded by PADK2_RS18130 or WP_003117779.1.
- H2O + N-(Aminomethyl)urea <-> N-(Hydroxymethyl)urea + Ammonium in the cytoplasm. N-(Aminomethyl)urea aminohydrolase, encoded by WP_003117779.1 or PADK2_RS18130.
- Cyanate + H2O -> Carbamate in the cytoplasm. carbamate hydro-lyase (EC 4.2.1.104), encoded by PADK2_RS15375 or WP_003088707.1.
- Carbamate + 2 H+ <-> CO2 + Ammonium in the cytoplasm. carbamate hydro-lyase (EC 4.2.1.104), encoded by PADK2_RS15375 or WP_003088707.1.
- Cyanate + H+ + Bicarbonate <-> Carbamate + CO2 in the cytoplasm. Cyanate C-N-lyase, encoded by PADK2_RS15375 or WP_003088707.1.
- H+ + Nitrous oxide + NADH -> H2O + Nitrogen + NAD+ in the cytoplasm. Nitrogen:(NAD) oxidoreductase (N2O-forming) (EC 1.7.2.4), encoded by PADK2_RS07375.
- Ferricytochrome c + H2O + Nitric oxide <-> Ferrocytochrome C + 2 H+ + Nitrite in the cytoplasm. Cytochrome cd1 nitrite reductase (EC:1.7.2.1), encoded by 1093787.3.542_47.peg or 1093787.3.543_43.peg.
- NADH + 2 Nitric oxide + 2 O2 -> H+ + NAD+ + 2 Nitrate in the cytoplasm. nitric oxide dioxygenase (EC 1.14.12.17), encoded by 1093787.3.2302_88.peg.
- H+ + NADH + Nitrate -> H2O + NAD+ + Nitrite in the cytoplasm. nitrate reductase NADH (EC 1.7.1.1), encoded by 1093787.3.3406_34.peg.
- H+ + NADPH + Nitrate -> H2O + NADP+ + Nitrite in the cytoplasm. nitrate reductase NADPH (EC 1.7.1.3), encoded by 1093787.3.3406_34.peg.
- NADPH + 2 Nitric oxide + 2 O2 -> H+ + NADP+ + 2 Nitrate in the cytoplasm. nitric oxide dioxygenase (EC 1.14.12.17), encoded by 1093787.3.2302_88.peg.
- H2O + 2 H+ + (-)-Ureidoglycolate -> CO2 + glyoxylate + 2 Ammonium in the cytoplasm. Ureidoglycolate hydrolase (EC 3.5.3.19), encoded by PADK2_RS18135.
- Menaquinol 8 [cytoplasm] + 2 Nitric oxide [periplasm] <-> H2O [periplasm] + Menaquinone 8 [cytoplasm] + Nitrous oxide [periplasm]. Nitrous-oxide:(acceptor) oxidoreductase (NO-forming), periplasmatic, no gene assigned.
- Menaquinone 8 [cytoplasm] + Nitrous oxide [periplasm] -> H2O [periplasm] + Menaquinol 8 [cytoplasm] + Nitrogen [periplasm]. Nitrous-oxide reductase (Menaquinol), periplasmatic, no gene assigned.